iCTH664 (maranasgroup/iCTH669): Amino Acid Metabolism
Organism: an organism or community that the file does not name
4 reactions and 6 genes.
The model file names no subsystems; reactions are grouped by the subsystem or pathway that their identifiers have in BiGG, VMH, KEGG or MetaCyc, so a group may be only a fragment of its pathway.

1. LL-diaminopimelate aminotransferase (LDAPAT), EC 2.6.1.83
   LL 2 6 Diaminopimelate c + 2 Oxoglutarate c <=> L Glutamate c + H2O_c + H plus c + tetrahydrodipicolinate_c  (cytosol)
   Genes: GenBank_LL__diaminopimelate_aminotransferase_Clo1313_0652
   Rhea 23988, 23989, 23990, 23991; KEGG R07613; MetaNetX MNXR33992

2. Ornithine transacetylase (ORNTAC), EC 2.3.1.35
   N Acetylornithine c + L Glutamate c <=> N Acetyl L glutamate c + Ornithine_c  (cytosol)
   Genes: GenBank_arginine_biosynthesis_bifunctional_protein_ArgJ_Clo1313_2150
   Rhea 15349, 15350, 15351, 15352; KEGG R02282; MetaNetX MNXR33559

3. 3-methylmalate hydratase (CITCIb), EC 4.2.1.35
   Citraconate_c + H2O_c <=> D erythro 3 Methylmalate c  (cytosol)
   Genes: GenBank_3__isopropylmalate_dehydratase,_small_subunit_Clo1313_2883 or GenBank_3__isopropylmalate_dehydratase,_large_subunit_Clo1313_2884
   KEGG R03898; MetaNetX MNXR15483

4. Citramalate synthase (CITMS), EC 2.3.1.182
   Acetyl CoA c + H2O_c + Pyruvate_c => Citramalate_c + CoA_c + H plus c  (cytosol)
   Genes: GenBank_2__isopropylmalate_synthase/homocitrate_synthase_family_protein_Clo1313_0102 or GenBank_2__isopropylmalate_synthase_Clo1313_0857
   KEGG R07399